Halo_GEM_v1.1 (Halo-GEM): Citric Acid Cycle
Organism: an organism that the file does not name
9 reactions and 16 genes.

reaction | equation | compartment | EC | gene rule | PMID
FRD3: Fumarate reductase | 2-Demethylmenaquinol 8 + Fumarate -> 2-Demethylmenaquinone 8 + Succinate | cytosol | 1.3.99.1 | TD01GL002094 and TD01GL002095 and TD01GL002096 and TD01GL002097 | -
SUCCCOASYN-RXN: Succinyl-CoA synthetase (ADP-forming) | ATP + CoA + Succinate <-> ADP + Phosphate + Succinyl-CoA | cytosol | 6.2.1.5 | TD01GL001061 and TD01GL001062 | -
FRD2: Fumarate reductase | Fumarate + Menaquinol 8 -> Menaquinone 8 + Succinate | cytosol | - | TD01GL002094 and TD01GL002095 and TD01GL002096 and TD01GL002097 | -
FUMHYDR-RXN: Fumarase | H2O + Fumarate <-> L-Malate | cytosol | 4.2.1.2 | TD01GL001890 or TD01GL001658 | -
MALATE-DEH-RXN: Malate dehydrogenase | L-Malate + NAD+ <-> NADH + Oxaloacetate + H+ | cytosol | 1.1.1.299, 1.1.1.37 | TD01GL002551 | -
CITSYN-RXN: Citrate synthase | Acetyl-CoA + H2O + Oxaloacetate -> Citrate + CoA + H+ | cytosol | 2.3.3.1, 2.3.3.16, 2.3.3.3 | TD01GL001053 | -
ACONITATEDEHYDR-RXN: Aconitase (half-reaction A, Citrate hydro-lyase) | Citrate <-> Cis-Aconitate + H2O | cytosol | 4.2.1.3 | TD01GL001686 or TD01GL001250 or TD01GL003213 | -
R01900: Aconitase (half-reaction B, Isocitrate hydro-lyase) | Cis-Aconitate + H2O <-> Isocitrate | cytosol | 4.2.1.3 | TD01GL001686 or TD01GL003213 | -
2OXOGLUTARATEDEH-RXN: 2-Oxogluterate dehydrogenase | 2-Oxoglutarate + CoA + NAD+ -> CO2 + NADH + Succinyl-CoA | cytosol | 1.2.1.52, 1.2.4.2, 1.8.1.4, 2.3.1.61 | TD01GL001058 and TD01GL001059 and TD01GL001060 | -